Butanoate metabolism - Ensifer adhaerens Casida A
KEGG pathway eah00650
Organism: Ensifer adhaerens Casida A (Prokaryotes > Bacteria > Alphaproteobacteria > Ensifer)
Projected from a reference pathway through KEGG orthologs, so not all of it need apply to this organism.
Class: Metabolism > Carbohydrate metabolism

GABA (gamma-Aminobutyrate) shunt (module M00027, partly present)
Step 1: L-Glutamate => 4-Aminobutanoate. Reaction R00261. No gene is listed for this step.
Step 2: 4-Aminobutanoate <=> Succinate semialdehyde. 4-Aminobutanoate + 2-Oxoglutarate <=> Succinate semialdehyde + L-Glutamate (R01648, EC 2.6.1.19). Catalysed by 4-aminobutyrate aminotransferase: FA04_22680. Alternatively: 4-Aminobutanoate + Pyruvate <=> Succinate semialdehyde + L-Alanine (R10178, EC 2.6.1.96). Catalysed by 4-aminobutyrate---pyruvate transaminase: FA04_33600.
Step 3: Succinate semialdehyde => Succinate. Succinate semialdehyde + NAD+ + H2O <=> Succinate + NADH + H+ (R00713, EC 1.2.1.16). Catalysed by succinate-semialdehyde dehydrogenase / glutarate-semialdehyde dehydrogenase: gabD (FA04_17790), gabD (FA04_22675), gabD (FA04_28950), FA04_29925, FA04_30410, FA04_31745, FA04_32130, FA04_33605. Alternatively: Succinate semialdehyde + NADP+ + H2O <=> Succinate + NADPH + H+ (R00714, EC 1.2.1.16, 1.2.1.79). Catalysed by succinate-semialdehyde dehydrogenase / glutarate-semialdehyde dehydrogenase: gabD, FA04_29925, FA04_30410, FA04_31745, FA04_32130, FA04_33605.

Ketone body biosynthesis, acetyl-CoA => acetoacetate/3-hydroxybutyrate/acetone (module M00088, partly present)
Step 1: Acetyl-CoA <=> Acetoacetyl-CoA. 2 Acetyl-CoA <=> CoA + Acetoacetyl-CoA (R00238, EC 2.3.1.9). Catalysed by acetyl-CoA C-acetyltransferase: FA04_00845, FA04_02580, FA04_15920, FA04_17305.
Step 2: Acetoacetyl-CoA + Acetyl-CoA => (S)-3-Hydroxy-3-methylglutaryl-CoA. Reaction R01978. No gene is listed for this step.
Step 3: (S)-3-Hydroxy-3-methylglutaryl-CoA => Acetoacetate + Acetyl-CoA. (S)-3-Hydroxy-3-methylglutaryl-CoA <=> Acetyl-CoA + Acetoacetate (R01360, EC 4.1.3.4). Catalysed by hydroxymethylglutaryl-CoA lyase: FA04_21465.
Step 4: Acetoacetate <=> (R)-3-Hydroxybutanoate. (R)-3-Hydroxybutanoate + NAD+ <=> Acetoacetate + NADH + H+ (R01361, EC 1.1.1.30). Catalysed by 3-hydroxybutyrate dehydrogenase: FA04_12430.
Step 5: From the product of step 3: Acetoacetate => Acetone. Reaction R01366. No gene is listed for this step.

Further reactions
Acetoacetate => Acetoacetyl-CoA. ATP + Acetoacetate + CoA <=> AMP + Diphosphate + Acetoacetyl-CoA (R01357, EC 6.2.1.16). Catalysed by acetoacetyl-CoA synthetase: FA04_01705.
Methyl acetate => Methanol. Methyl acetate + H2O <=> Acetate + Methanol (R10705, EC 3.1.1.114). Catalysed by methyl acetate hydrolase: FA04_05725.
Succinate <=> Fumarate. Quinone + Succinate <=> Hydroquinone + Fumarate (R02164, EC 1.3.5.1). Catalysed by succinate dehydrogenase flavoprotein subunit: FA04_16615; succinate dehydrogenase iron-sulfur subunit: FA04_16610; succinate dehydrogenase cytochrome b subunit: FA04_16625; succinate dehydrogenase membrane anchor subunit: FA04_16620.
(R)-Malate <=> Pyruvate. (R)-Malate + NAD+ <=> Pyruvate + CO2 + NADH + H+ (R00215, EC 1.1.1.83). Catalysed by tartrate dehydrogenase/decarboxylase / D-malate dehydrogenase: FA04_30605.
Pyruvate => (S)-2-Acetolactate. (S)-2-Acetolactate + CO2 <=> 2 Pyruvate (R00226, EC 2.2.1.6). Catalysed by acetolactate synthase I/II/III large subunit: FA04_01005, FA04_10110, FA04_10520, FA04_11095; acetolactate synthase I/III small subunit: FA04_10515.
(R)-Acetoin <=> (R,R)-Butane-2,3-diol. (R,R)-Butane-2,3-diol + NAD+ <=> (R)-Acetoin + NADH + H+ (R02946, EC 1.1.1.4). Catalysed by (R,R)-butanediol dehydrogenase / meso-butanediol dehydrogenase / diacetyl reductase: FA04_32205.
Diacetyl => (R)-Acetoin. (R)-Acetoin + NAD+ <=> Diacetyl + NADH + H+ (R02855, EC 1.1.1.303). Catalysed by (R,R)-butanediol dehydrogenase / meso-butanediol dehydrogenase / diacetyl reductase: FA04_32205.
Crotonoyl-CoA <=> (S)-3-Hydroxybutanoyl-CoA. (S)-3-Hydroxybutanoyl-CoA <=> Crotonoyl-CoA + H2O (R03026, EC 4.2.1.150, 4.2.1.17). Catalysed by enoyl-CoA hydratase: FA04_19735; short-chain-enoyl-CoA hydratase: FA04_11635, FA04_17510, FA04_28895; 3-hydroxyacyl-CoA dehydrogenase / enoyl-CoA hydratase / 3-hydroxybutyryl-CoA epimerase: FA04_00835.
(S)-3-Hydroxybutanoyl-CoA <=> Acetoacetyl-CoA. (S)-3-Hydroxybutanoyl-CoA + NAD+ <=> Acetoacetyl-CoA + NADH + H+ (R01975, EC 1.1.1.35). Catalysed by 3-hydroxyacyl-CoA dehydrogenase / enoyl-CoA hydratase / 3-hydroxybutyryl-CoA epimerase: FA04_00835; 3-hydroxyacyl-CoA dehydrogenase: FA04_32465.
(S)-3-Hydroxybutanoyl-CoA <=> Acetoacetyl-CoA. (S)-3-Hydroxybutanoyl-CoA + NADP+ <=> Acetoacetyl-CoA + NADPH + H+ (R01976, EC 1.1.1.157). Catalysed by 3-hydroxybutyryl-CoA dehydrogenase: FA04_14065.
(S)-3-Hydroxybutanoyl-CoA <=> (R)-3-Hydroxybutanoyl-CoA (R03276, EC 5.1.2.3). Catalysed by 3-hydroxyacyl-CoA dehydrogenase / enoyl-CoA hydratase / 3-hydroxybutyryl-CoA epimerase: FA04_00835.
(R)-3-Hydroxybutanoyl-CoA <=> Acetoacetyl-CoA. (R)-3-Hydroxybutanoyl-CoA + NADP+ <=> Acetoacetyl-CoA + NADPH + H+ (R01977, EC 1.1.1.36). Catalysed by acetoacetyl-CoA reductase: FA04_17295.
(R)-3-Hydroxybutanoyl-CoA <=> Poly-beta-hydroxybutyrate. n (R)-3-Hydroxybutanoyl-CoA <=> Poly-beta-hydroxybutyrate + n CoA (R04254, EC 2.3.1.304). Catalysed by poly[(R)-3-hydroxyalkanoate] polymerase subunit PhaC: FA04_06610.
Poly-beta-hydroxybutyrate <=> (R)-3-((R)-3-Hydroxybutanoyloxy)butanoate. Poly-beta-hydroxybutyrate + H2O <=> Poly[(R)-3-hydroxybutanoate]x + (R)-3-((R)-3-Hydroxybutanoyloxy)butanoate (R05118, EC 3.1.1.75). Catalysed by poly(3-hydroxybutyrate) depolymerase: FA04_17840.
Maleic acid <=> Fumarate (R01087, EC 5.2.1.1). Catalysed by maleate isomerase: FA04_31155.
2-Hydroxyglutarate <=> 2-Hydroxyglutaryl-CoA. Acetyl-CoA + 2-Hydroxyglutarate <=> Acetate + 2-Hydroxyglutaryl-CoA (R04000, EC 2.8.3.12). Catalysed by glutaconate CoA-transferase, subunit A: FA04_25775; glutaconate CoA-transferase, subunit B: FA04_25780.
Succinyl-CoA <=> Succinate. Succinyl-CoA + Acetate <=> Acetyl-CoA + Succinate (R10343, EC 2.8.3.18). Catalysed by succinyl-CoA:acetate CoA-transferase: FA04_06175.
meso-2,3-Butanediol <=> (S)-Acetoin. meso-2,3-Butanediol + NAD+ <=> (S)-Acetoin + NADH + H+ (R10504, EC 1.1.1.-). Catalysed by (R,R)-butanediol dehydrogenase / meso-butanediol dehydrogenase / diacetyl reductase: FA04_32205.

Other genes on the map
FA04_30665: aminotransferase [K29020; EC 5.1.1.15]
